One subsystem of BiGGr 562_29111, a genome-scale metabolic model of Escherichia coli (genome 562.29111): 8 reactions and 12 genes.
The model file names no subsystems; reactions are grouped by the subsystem or pathway that their identifiers have in BiGG, VMH, KEGG or MetaCyc, so a group may be only a fragment of its pathway.

reaction | equation | compartment | EC | gene rule | PMID
alanine racemase | L-alanine <=> D-alanine | cytosol | 5.1.1.1 | GABKBJOC_04748 or GABKBJOC_02711 | -
L-alanine transaminase | 2-oxoglutarate(2-) + L-alanine <=> L-glutamate(1-) + pyruvate | cytosol | 2.6.1.2 | GABKBJOC_00672 or GABKBJOC_00846 | -
aspartate transaminase | 2-oxoglutarate(2-) + L-aspartate(1-) <=> L-glutamate(1-) + oxaloacetate(2-) | cytosol | 2.6.1.1 | GABKBJOC_04298 or GABKBJOC_02712 | -
L-asparaginase | L-asparagine + H2O => L-aspartate(1-) + ammonium | periplasm | 3.5.1.1, 3.5.1.38, 3.5.5.4 | GABKBJOC_01455 | -
L-aspartase | L-aspartate(1-) => fumarate(2-) + ammonium | cytosol | 4.3.1.1 | GABKBJOC_02858 | -
L-asparaginase | L-asparagine + H2O => L-aspartate(1-) + ammonium | cytosol | 3.5.1.1, 3.5.1.38, 3.5.5.4 | GABKBJOC_05124 or GABKBJOC_04183 | -
asparagine synthetase | L-aspartate(1-) + ATP(4-) + ammonium => adenosine 5'-monophosphate(2-) + L-asparagine + hydron + diphosphate(3-) | cytosol | 6.3.1.1, 6.3.5.4 | GABKBJOC_02354 or GABKBJOC_03942 | -
asparagine synthase (glutamine-hydrolysing) | L-aspartate(1-) + ATP(4-) + L-glutamine + H2O => adenosine 5'-monophosphate(2-) + L-asparagine + L-glutamate(1-) + hydron + diphosphate(3-) | cytosol | 6.3.5.4 | GABKBJOC_03942 | -

Genes: GABKBJOC_04748, GABKBJOC_02711, GABKBJOC_00672, GABKBJOC_00846, GABKBJOC_04298, GABKBJOC_02712, GABKBJOC_02858, GABKBJOC_05124, GABKBJOC_04183, GABKBJOC_02354, GABKBJOC_03942, GABKBJOC_01455

Subsystem: Alanine and Aspartate Metabolism